One subsystem of refData_noConstraints (opencobra/cobratoolbox), a genome-scale metabolic model of Homo sapiens: 63 reactions and 44 genes.

1. GlcN-acylPI mannosyltransferase, endoplasmic reticulum
   0.1 Dolichyl phosphate D-mannose, human liver homolog + glucosaminyl-acylphosphatidylinositol → 0.1 dolichyl phosphate(2-) + H+ + mannosyl-glucosaminyl-acylphosphatidylinositiol (H2)  (endoplasmic reticulum)
   Genes: (PIGM) and (PIGX)
   Evidence: PMID 11226175, 15635094

2. H2 phosphoethanolaminyl transferase, endoplasmic reticulum
   mannosyl-glucosaminyl-acylphosphatidylinositiol (H2) + phosphatidylethanolamine → diglyceride + phosphoethanolaminyl-mannosyl-glucosylaminyl-acylphosphatidylinositol (H5)  (endoplasmic reticulum)
   Genes: (PIGN) or (PIGN)
   Evidence: PMID 10574991

3. H5 mannosyltransferase, endoplasmic reticulum
   0.1 Dolichyl phosphate D-mannose, human liver homolog + phosphoethanolaminyl-mannosyl-glucosylaminyl-acylphosphatidylinositol (H5) → (mannosyl),(phosphoethanolaminyl)-mannosyl-glucosylaminyl-acylphosphatidylinositol (B) + 0.1 dolichyl phosphate(2-) + H+  (endoplasmic reticulum)
   Genes: PIGV
   Evidence: PMID 15623507

4. B mannosyltransferase, endoplasmic reticulum
   0.1 Dolichyl phosphate D-mannose, human liver homolog + (mannosyl),(phosphoethanolaminyl)-mannosyl-glucosylaminyl-acylphosphatidylinositol (B) → 0.1 dolichyl phosphate(2-) + H+ + (dimannosyl),(phosphoethanolaminyl)-mannosyl-glucosylaminyl-acylphosphatidylinositol (H6)  (endoplasmic reticulum)
   Genes: PIGB
   Evidence: PMID 8861954

5. H6 phosphoethanolaminyl transferase, endoplasmic reticulum
   (dimannosyl),(phosphoethanolaminyl)-mannosyl-glucosylaminyl-acylphosphatidylinositol (H6) + phosphatidylethanolamine → diglyceride + (phosphoethanolaminyl-dimannosyl),(phosphoethanolaminyl)-mannosyl-glucosaminyl-acylphosphatidylinositol (H7)  (endoplasmic reticulum)
   Genes: (PIGO) and (PIGF) or (PIGO) and (PIGF) or (PIGF) and (PIGO) or (PIGO) and (PIGF)
   Evidence: PMID 10781593, 8463218

6. H7 phosphoethanolaminyl transferase, endoplasmic reticulum
   phosphatidylethanolamine + (phosphoethanolaminyl-dimannosyl),(phosphoethanolaminyl)-mannosyl-glucosaminyl-acylphosphatidylinositol (H7) → diglyceride + {[PE-Man-],[PE-]Man},{PE-}Man-GlcN-acylPI  (endoplasmic reticulum)
   Genes: (PIGF) and (PIGG) or (PIGF) and (PIGG)
   Evidence: PMID 15632136

7. H8 mannosyltransferase, endoplasmic reticulum
   0.1 Dolichyl phosphate D-mannose, human liver homolog + {[PE-Man-],[PE-]Man},{PE-}Man-GlcN-acylPI → 0.1 dolichyl phosphate(2-) + H+ + mannosyl-3-(phosphoethanolaminyl-mannosyl)-glucosaminyl-acylphosphatidylinositol (M4A)  (endoplasmic reticulum)
   Genes: PIGZ
   Evidence: PMID 15208306

8. H8 mannosyltransferase, endoplasmic reticulum
   0.1 Dolichyl phosphate D-mannose, human liver homolog + {[PE-Man-],[PE-]Man},{PE-}Man-GlcN-acylPI → 0.1 dolichyl phosphate(2-) + H+ + 10fthf5glu  (endoplasmic reticulum)
   Genes: PIGZ
   Evidence: PMID 15208306 Closed in the default model.

9. H8 transamidase, endoplasmic reticulum
   {[PE-Man-],[PE-]Man},{PE-}Man-GlcN-acylPI + glycophosphatidylinositol (GPI)-anchored protein precursor → glycophosphatidylinositol (GPI) signal sequence (C-terminal peptide) + {[(Prot-PE-Man),(PE)-Man],[PE]}-Man-GlcN-acylPI  (endoplasmic reticulum)
   Genes: (PIGK) and (GPAA1) and (PIGU) and (PIGS) and (PIGT)
   Evidence: PMID 10727241, 11483512, 12802054, 15632136, 9356492, 9468317
   Note: EC 2.6.-.- NCD

10. glycophosphatidylinositol (GPI) deacylase, endoplasmic reticulum
   H2O + {[(Prot-PE-Man),(PE)-Man],[PE]}-Man-GlcN-acylPI → H+ + deacylated-glycophosphatidylinositol (GPI)-anchored protein + Hexadecanoate (n-C16:0)  (endoplasmic reticulum)
   Genes: PGAP1
   Evidence: PMID 14734546

11. H7 mannosyltransferase, endoplasmic reticulum
   0.1 Dolichyl phosphate D-mannose, human liver homolog + (phosphoethanolaminyl-dimannosyl),(phosphoethanolaminyl)-mannosyl-glucosaminyl-acylphosphatidylinositol (H7) → 0.1 dolichyl phosphate(2-) + H+ + ({[(mannosyl),(phosphoethanolaminyl)]-dimannosyl},{phosphoethanolaminyl})-mannosyl-glucosaminyl-acylphosphatidylinositol (M4B)  (endoplasmic reticulum)
   Genes: PIGZ
   Evidence: PMID 15208306

12. M4B phosphoethanolaminyl transferase, endoplasmic reticulum
   phosphatidylethanolamine + ({[(mannosyl),(phosphoethanolaminyl)]-dimannosyl},{phosphoethanolaminyl})-mannosyl-glucosaminyl-acylphosphatidylinositol (M4B) → diglyceride + mannosyl-3-(phosphoethanolaminyl-mannosyl)-glucosaminyl-acylphosphatidylinositol (M4A))  (endoplasmic reticulum)
   Genes: (PIGF) and (PIGG) or (PIGF) and (PIGG)
   Evidence: PMID 15208306, 15632136

13. M4A transamidase, endoplasmic reticulum
   glycophosphatidylinositol (GPI)-anchored protein precursor + mannosyl-3-(phosphoethanolaminyl-mannosyl)-glucosaminyl-acylphosphatidylinositol (M4A)) → glycophosphatidylinositol (GPI) signal sequence (C-terminal peptide) + mannosyl-3-(phosphoethanolaminyl-mannosyl)-glucosaminyl-acylphosphatidylinositol-Protein (M4A)  (endoplasmic reticulum)
   Genes: (PIGK) and (GPAA1) and (PIGU) and (PIGS)
   Evidence: PMID 10727241, 11483512, 12802054, 15208306, 9356492, 9468317
   Note: EC 2.6.-.- NCD

14. M4B transamidase, endoplasmic reticulum
   ({[(mannosyl),(phosphoethanolaminyl)]-dimannosyl},{phosphoethanolaminyl})-mannosyl-glucosaminyl-acylphosphatidylinositol (M4B) + glycophosphatidylinositol (GPI)-anchored protein precursor → glycophosphatidylinositol (GPI) signal sequence (C-terminal peptide) + ({[(mannosyl),(phosphoethanolaminyl)]-dimannosyl},{phosphoethanolaminyl})-mannosyl-glucosaminyl-acylphosphatidylinositol-Protein (M4B)  (endoplasmic reticulum)
   Genes: (PIGK) and (PIGU) and (GPAA1) and (PIGS) and (PIGT)
   Evidence: PMID 10727241, 11483512, 12802054, 15208306, 9356492, 9468317
   Note: EC 2.6.-.- NCD

15. H7 mannosyltransferase, endoplasmic reticulum
   0.1 Dolichyl phosphate D-mannose, human uterine homolog + (phosphoethanolaminyl-dimannosyl),(phosphoethanolaminyl)-mannosyl-glucosaminyl-acylphosphatidylinositol (H7) → H+ + 0.1 dolichyl phosphate(2-) + ({[(mannosyl),(phosphoethanolaminyl)]-dimannosyl},{phosphoethanolaminyl})-mannosyl-glucosaminyl-acylphosphatidylinositol (M4B)  (endoplasmic reticulum)
   Genes: PIGZ
   Evidence: PMID 15208306

16. H7' transamidase, endoplasmic reticulum
   (phosphoethanolaminyl-dimannosyl),(phosphoethanolaminyl)-mannosyl-glucosaminyl-acylphosphatidylinositol (H7) + glycophosphatidylinositol (GPI)-anchored protein precursor → glycophosphatidylinositol (GPI) signal sequence (C-terminal peptide) + (phosphoethanolaminyl-dimannosyl),(phosphoethanolaminyl)-mannosyl-glucosaminyl-acylphosphatidylinositol  (endoplasmic reticulum)
   Genes: PIGK and GPAA1 and PIGU and PIGS and PIGT
   Evidence: PMID 10727241, 11483512, 12802054, 15632136, 9356492, 9468317
   Note: EC 2.6.-.- NCD

17. glycophosphatidylinositol (GPI) deacylase, endoplasmic reticulum
   H2O + (phosphoethanolaminyl-dimannosyl),(phosphoethanolaminyl)-mannosyl-glucosaminyl-acylphosphatidylinositol → H+ + deacylated-(phosphoethanolaminyl-dimannosyl),(phosphoethanolaminyl)-mannosyl-glucosaminyl-acylphosphatidylinositol + Hexadecanoate (n-C16:0)  (endoplasmic reticulum)
   Genes: PGAP1
   Evidence: PMID 14734546

18. H6 mannosyltransferase, endoplasmic reticulum
   0.1 Dolichyl phosphate D-mannose, human liver homolog + (dimannosyl),(phosphoethanolaminyl)-mannosyl-glucosylaminyl-acylphosphatidylinositol (H6) → 0.1 dolichyl phosphate(2-) + H+ + (trimannosyl),(phosphoethanolaminyl)-mannosyl-glucosaminyl-acylphosphatidylinositol (M4C)  (endoplasmic reticulum)
   Genes: PIGZ
   Evidence: PMID 15208306

19. M4C phosphoethanolaminyl transferase, endoplasmic reticulum
   phosphatidylethanolamine + (trimannosyl),(phosphoethanolaminyl)-mannosyl-glucosaminyl-acylphosphatidylinositol (M4C) → diglyceride + ({[(mannosyl),(phosphoethanolaminyl)]-dimannosyl},{phosphoethanolaminyl})-mannosyl-glucosaminyl-acylphosphatidylinositol (M4B)  (endoplasmic reticulum)
   Genes: (PIGO) and (PIGF) or (PIGF) and (PIGO) or (PIGO) and (PIGF) or (PIGO) and (PIGF)
   Evidence: PMID 15208306, 15632136

20. H6 mannosyltransferase, endoplasmic reticulum
   (dimannosyl),(phosphoethanolaminyl)-mannosyl-glucosylaminyl-acylphosphatidylinositol (H6) + 0.1 Dolichyl phosphate D-mannose, human uterine homolog → H+ + 0.1 dolichyl phosphate(2-) + (trimannosyl),(phosphoethanolaminyl)-mannosyl-glucosaminyl-acylphosphatidylinositol (M4C)  (endoplasmic reticulum)
   Genes: PIGZ
   Evidence: PMID 15208306

21. B mannosyltransferase, endoplasmic reticulum
   (mannosyl),(phosphoethanolaminyl)-mannosyl-glucosylaminyl-acylphosphatidylinositol (B) + 0.1 Dolichyl phosphate D-mannose, human uterine homolog → H+ + (dimannosyl),(phosphoethanolaminyl)-mannosyl-glucosylaminyl-acylphosphatidylinositol (H6) + 0.1 dolichyl phosphate(2-)  (endoplasmic reticulum)
   Genes: PIGB
   Evidence: PMID 8861954

22. H5 mannosyltransferase, endoplasmic reticulum
   0.1 Dolichyl phosphate D-mannose, human uterine homolog + phosphoethanolaminyl-mannosyl-glucosylaminyl-acylphosphatidylinositol (H5) → (mannosyl),(phosphoethanolaminyl)-mannosyl-glucosylaminyl-acylphosphatidylinositol (B) + H+ + 0.1 dolichyl phosphate(2-)  (endoplasmic reticulum)
   Genes: PIGV
   Evidence: PMID 15623507

23. H2 mannosyltransferase, endoplasmic reticulum
   0.1 Dolichyl phosphate D-mannose, human liver homolog + mannosyl-glucosaminyl-acylphosphatidylinositiol (H2) → 0.1 dolichyl phosphate(2-) + H+ + dimannosyl-glucosaminyl-acylphosphatidylinositol (H3)  (endoplasmic reticulum)
   Genes: PIGV
   Evidence: PMID 15623507

24. H3 phosphoethanolaminyl transferase, endoplasmic reticulum
   phosphatidylethanolamine + dimannosyl-glucosaminyl-acylphosphatidylinositol (H3) → (mannosyl),(phosphoethanolaminyl)-mannosyl-glucosylaminyl-acylphosphatidylinositol (B) + diglyceride  (endoplasmic reticulum)
   Genes: (PIGN) or (PIGN)
   Evidence: PMID 10574991

25. H3 mannosyltransferase, endoplasmic reticulum
   0.1 Dolichyl phosphate D-mannose, human liver homolog + dimannosyl-glucosaminyl-acylphosphatidylinositol (H3) → 0.1 dolichyl phosphate(2-) + H+ + trimannosyl-glucosaminyl-acylphosphatidylinositol (H4)  (endoplasmic reticulum)
   Genes: PIGB
   Evidence: PMID 8861954

26. H4 phosphoethanolaminyl transferase, endoplasmic reticulum
   phosphatidylethanolamine + trimannosyl-glucosaminyl-acylphosphatidylinositol (H4) → diglyceride + phosphoethanolaminyl-trimannosyl-glucosaminyl-acylphosphatidylinositol (H6')  (endoplasmic reticulum)
   Genes: (PIGO) and (PIGF) or (PIGO) and (PIGF) or (PIGF) and (PIGO) or (PIGO) and (PIGF)
   Evidence: PMID 10781593, 8463218

27. H6' phosphoethanolaminyl transferase, endoplasmic reticulum
   phosphatidylethanolamine + phosphoethanolaminyl-trimannosyl-glucosaminyl-acylphosphatidylinositol (H6') → diglyceride + (phosphoethanolaminyl-mannosyl),(phosphoethanolaminyl)-dimannosyl-glucosaminyl-acylphosphatidylinositol (H7')  (endoplasmic reticulum)
   Genes: PIGF and PIGG or PIGF and PIGG
   Evidence: PMID 15632136

28. H7' phosphoethanolaminyl transferase, endoplasmic reticulum
   phosphatidylethanolamine + (phosphoethanolaminyl-mannosyl),(phosphoethanolaminyl)-dimannosyl-glucosaminyl-acylphosphatidylinositol (H7') → diglyceride + {[PE-Man-],[PE-]Man},{PE-}Man-GlcN-acylPI  (endoplasmic reticulum)
   Genes: PIGN or PIGN
   Evidence: PMID 10574991

29. H6' phosphoethanolaminyl transferase, endoplasmic reticulum
   phosphatidylethanolamine + phosphoethanolaminyl-trimannosyl-glucosaminyl-acylphosphatidylinositol (H6') → diglyceride + (phosphoethanolaminyl-dimannosyl),(phosphoethanolaminyl)-mannosyl-glucosaminyl-acylphosphatidylinositol (H7)  (endoplasmic reticulum)
   Genes: PIGN or PIGN
   Evidence: PMID 10574991

30. H4 phosphoethanolaminyl transferase, endoplasmic reticulum
   phosphatidylethanolamine + trimannosyl-glucosaminyl-acylphosphatidylinositol (H4) → (dimannosyl),(phosphoethanolaminyl)-mannosyl-glucosylaminyl-acylphosphatidylinositol (H6) + diglyceride  (endoplasmic reticulum)
   Genes: (PIGN) or (PIGN)
   Evidence: PMID 10574991

31. H3 mannosyltransferase, endoplasmic reticulum
   0.1 Dolichyl phosphate D-mannose, human uterine homolog + dimannosyl-glucosaminyl-acylphosphatidylinositol (H3) → H+ + 0.1 dolichyl phosphate(2-) + trimannosyl-glucosaminyl-acylphosphatidylinositol (H4)  (endoplasmic reticulum)
   Genes: PIGB
   Evidence: PMID 8861954

32. H2 mannosyltransferase, endoplasmic reticulum
   0.1 Dolichyl phosphate D-mannose, human uterine homolog + mannosyl-glucosaminyl-acylphosphatidylinositiol (H2) → H+ + 0.1 dolichyl phosphate(2-) + dimannosyl-glucosaminyl-acylphosphatidylinositol (H3)  (endoplasmic reticulum)
   Genes: PIGV
   Evidence: PMID 15623507

33. GlcN-acylPI mannosyltransferase, endoplasmic reticulum
   0.1 Dolichyl phosphate D-mannose, human uterine homolog + glucosaminyl-acylphosphatidylinositol → H+ + 0.1 dolichyl phosphate(2-) + mannosyl-glucosaminyl-acylphosphatidylinositiol (H2)  (endoplasmic reticulum)
   Genes: (PIGM) and (PIGX)
   Evidence: PMID 11226175, 15635094

34. RE1441, EC 2.7.1.68
   1-phosphatidyl-1D-myo-inositol(1-) + ATP ⇌ H+ + 1-phosphatidyl-1D-myo-inositol 5-phosphate(3-) + ADP  (Golgi apparatus)
   Genes: (PIP5K1B) or (PIP5K1C) or (PIP5K1A)
   Evidence: PMID 10231032, 10358929, 11493657, 9211928

35. RE2972, EC 2.7.1.67
   ATP + 1-phosphatidyl-1D-myo-inositol 5-phosphate(3-) ⇌ H+ + ADP + phosphatidylinositol 4,5-bisphosphate  (Golgi apparatus)
   Genes: (PI4KA) or (PI4KB)
   Evidence: PMID 10358929, 11493657, 7961848, 9211928

36. RE2973, EC 2.7.1.137
   ATP + 1-phosphatidyl-1D-myo-inositol 5-phosphate(3-) ⇌ H+ + ADP + 1-phosphatidyl-1D-myo-inositol 3,5-bisphosphate(5-)  (Golgi apparatus)
   Genes: (PIK3C2A) or (PIK3C2B) or (PIK3C2G)
   Evidence: PMID 10358929, 11493657, 9043658, 9211928

37. RE2974, EC 2.7.1.68
   ATP + 1-phosphatidyl-1D-myo-inositol 3-phosphate(3-) ⇌ H+ + ADP + 1-phosphatidyl-1D-myo-inositol 3,5-bisphosphate(5-)  (Golgi apparatus)
   Genes: (PIP5K1B) or (PIP5K1C) or (PIP5K1A)
   Evidence: PMID 10231032, 10358929, 11493657, 9211928

38. RE1447, EC 3.1.3.66
   H2O + phosphatidylinositol 4,5-bisphosphate ⇌ phosphate + 1-phosphatidyl-1D-myo-inositol 5-phosphate(3-)  (nucleus)
   Evidence: PMID 11756679, 7556092, 7567999, 9295334, 9356448

39. RE1448, EC 3.1.3.67
   H2O + 1-phosphatidyl-1D-myo-inositol 5-phosphate(3-) ⇌ 1-phosphatidyl-1D-myo-inositol(1-) + phosphate  (nucleus)
   Evidence: PMID 7556092, 9367831

40. RE3272, EC 3.1.3.66
   H2O + 1-phosphatidyl-1D-myo-inositol 4-phosphate(3-) ⇌ 1-phosphatidyl-1D-myo-inositol(1-) + phosphate  (nucleus)
   Evidence: PMID 7556092

41. RE2973, EC 2.7.1.137
   ATP + 1-phosphatidyl-1D-myo-inositol 5-phosphate(3-) ⇌ H+ + ADP + 1-phosphatidyl-1D-myo-inositol 3,5-bisphosphate(5-)  (nucleus)
   Genes: (PIK3C2A) or (PIK3C2B) or (PIK3C2G)
   Evidence: PMID 10358929, 11493657, 9043658, 9211928

42. RE2974, EC 2.7.1.68
   ATP + 1-phosphatidyl-1D-myo-inositol 3-phosphate(3-) ⇌ H+ + ADP + 1-phosphatidyl-1D-myo-inositol 3,5-bisphosphate(5-)  (nucleus)
   Evidence: PMID 10231032, 10358929, 11493657, 9211928

43. RE1957, EC 2.7.1.68
   ATP + 1-phosphatidyl-1D-myo-inositol 3,5-bisphosphate(5-) ⇌ H+ + ADP + 1-phosphatidyl-1D-myo-inositol 3,4,5-trisphosphate(7-)  (Golgi apparatus)
   Genes: (PIP5K1B) or (PIP5K1C) or (PIP5K1A)
   Evidence: PMID 10231032, 10358929, 11493657, 9211928

44. RE2974, EC 2.7.1.68
   ATP + 1-phosphatidyl-1D-myo-inositol 3-phosphate(3-) ⇌ ADP + H+ + 1-phosphatidyl-1D-myo-inositol 3,5-bisphosphate(5-)  (cytosol)
   Genes: (PIP5K1B) or (PIP5K1C) or (PIP4K2A) or (PIP4K2B) or (PIP4K2C) or (PIP5K1A)
   Evidence: PMID 10231032, 10358929, 11493657, 9211928

45. RE2973, EC 2.7.1.137
   ATP + 1-phosphatidyl-1D-myo-inositol 5-phosphate(3-) ⇌ ADP + H+ + 1-phosphatidyl-1D-myo-inositol 3,5-bisphosphate(5-)  (cytosol)
   Genes: (PIK3CA) or (PIK3CB) or (PIK3CG) or (PIK3C3) or (PIK3C2A) or (PIK3C2B) or (PIK3C2G)
   Evidence: PMID 10358929, 11493657, 9043658, 9211928

46. RE2974, EC 2.7.1.68
   ATP + 1-phosphatidyl-1D-myo-inositol 3-phosphate(3-) ⇌ ADP + H+ + 1-phosphatidyl-1D-myo-inositol 3,5-bisphosphate(5-)  (endoplasmic reticulum)
   Genes: (PIP4K2A) or (PIP4K2B) or (PIP4K2C)
   Evidence: PMID 10231032, 10358929, 11493657, 9211928

47. RE2973, EC 2.7.1.137
   ATP + 1-phosphatidyl-1D-myo-inositol 5-phosphate(3-) ⇌ ADP + H+ + 1-phosphatidyl-1D-myo-inositol 3,5-bisphosphate(5-)  (endoplasmic reticulum)
   Genes: (PIK3C2A) or (PIK3C2B) or (PIK3C2G)
   Evidence: PMID 10358929, 11493657, 9043658, 9211928

48. RE3268, EC 3.1.3.67
   H2O + 1-phosphatidyl-1D-myo-inositol 3,4,5-trisphosphate(7-) → phosphate + 1D-myo-Inositol 3,4-bisphosphate  (cytosol)
   Evidence: PMID 7556092 Closed in the default model.

49. RE3269, EC 3.1.3.66
   H2O + 1-phosphatidyl-1D-myo-inositol 3,5-bisphosphate(5-) ⇌ phosphate + 1-phosphatidyl-1D-myo-inositol 5-phosphate(3-)  (cytosol)
   Genes: (MTMR3) or (MTMR3) or (MTMR3) or (MTMR2)
   Evidence: PMID 7556092
   Note: Recin 1 had irreversible version - PI35P3P - GPR from PI35P3P was added - May 2011 IT

50. RE3270
   H2O + 1-phosphatidyl-1D-myo-inositol 3-phosphate(3-) ⇌ phosphate + 1-phosphatidyl-1D-myo-inositol(1-)  (cytosol)
   Evidence: PMID 7556092
   Note: IT - fixed proton

51. phosphatidylinositol N-acetylglucosaminyltransferase, EC 2.4.1.198
   1-phosphatidyl-1D-myo-inositol(1-) + UDP-N-acetyl-alpha-D-glucosamine(2-) → H+ + UDP + 6-(N-acetyl-alpha-D-glucosaminyl)-1-phosphatidyl-1D-myo-inositol(1-)  (cytosol)
   Genes: (PIGC) and (PIGP) and (PIGH) and (PIGA) and (PIGQ) and (DPM2) or (PIGC) and (PIGP) and (PIGH) and (PIGQ) and (PIGA) and (DPM2) or (PIGP) and (PIGQ) and (PIGA) and (PIGH) and (PIGC) and (DPM2) or (PIGP) and (PIGA) and (PIGH) and (PIGQ) and (DPM2) and (PIGC) or (PIGP) and (PIGQ) and (PIGA) and (PIGH) and (PIGC) and (DPM2) or (PIGC) and (PIGP) and (PIGQ) and (PIGA) and (PIGH) and (DPM2) or (PIGP) and (PIGQ) and (PIGA) and (PIGH) and (PIGC) and (DPM2) or (PIGP) and (PIGQ) and (PIGA) and (PIGH) and (DPM2) and (PIGC) or (PIGP) and (PIGQ) and (PIGA) and (PIGH) and (PIGC) and (DPM2) or (PIGP) and (PIGA) and (PIGH) and (PIGQ) and (PIGC) and (DPM2) or (PIGP) and (PIGH) and (PIGQ) and (PIGA) and (DPM2) and (PIGC) or (PIGC) and (PIGP) and (PIGQ) and (PIGA) and (PIGH) and (DPM2) or (PIGP) and (PIGQ) and (PIGA) and (PIGH) and (DPM2) and (PIGC) or (PIGC) and (PIGP) and (PIGA) and (PIGH) and (PIGQ) and (DPM2) or (PIGP) and (PIGA) and (PIGH) and (PIGQ) and (DPM2) and (PIGC) or (PIGP) and (PIGA) and (PIGH) and (PIGQ) and (DPM2) and (PIGC) or (PIGC) and (PIGP) and (PIGQ) and (PIGA) and (PIGH) and (DPM2) or (PIGC) and (PIGP) and (PIGQ) and (PIGH) and (PIGA) and (DPM2) or (PIGC) and (PIGQ) and (PIGP) and (PIGA) and (PIGH) and (DPM2) or (PIGC) and (PIGQ) and (PIGP) and (PIGA) and (PIGH) and (DPM2) or (PIGP) and (PIGH) and (PIGA) and (PIGQ) and (DPM2) and (PIGC) or (PIGP) and (PIGA) and (PIGH) and (PIGQ) and (DPM2) and (PIGC) or (PIGC) and (PIGP) and (PIGH) and (PIGA) and (PIGQ) and (DPM2) or (PIGP) and (PIGQ) and (PIGH) and (PIGA) and (PIGC) and (DPM2) or (PIGC) and (PIGP) and (PIGQ) and (PIGH) and (PIGA) and (DPM2) or (PIGP) and (PIGQ) and (PIGA) and (PIGH) and (DPM2) and (PIGC) or (PIGC) and (PIGP) and (PIGA) and (PIGH) and (PIGQ) and (DPM2) or (PIGP) and (PIGH) and (PIGA) and (PIGQ) and (PIGC) and (DPM2) or (PIGC) and (PIGP) and (PIGA) and (PIGH) and (PIGQ) and (DPM2) or (PIGC) and (PIGP) and (PIGQ) and (PIGA) and (PIGH) and (DPM2) or (PIGC) and (PIGP) and (PIGA) and (PIGH) and (PIGQ) and (DPM2) or (PIGC) and (PIGP) and (PIGQ) and (PIGA) and (PIGH) and (DPM2) or (PIGC) and (PIGP) and (PIGA) and (PIGQ) and (PIGH) and (DPM2) or (PIGP) and (PIGA) and (PIGQ) and (PIGH) and (DPM2) and (PIGC) or (PIGP) and (PIGQ) and (PIGA) and (PIGH) and (DPM2) and (PIGC) or (PIGP) and (PIGQ) and (PIGA) and (PIGH) and (DPM2) and (PIGC) or (PIGP) and (PIGA) and (PIGH) and (PIGQ) and (PIGC) and (DPM2) or (PIGC) and (PIGP) and (PIGQ) and (PIGA) and (PIGH) and (DPM2) or (PIGP) and (PIGQ) and (PIGA) and (PIGH) and (DPM2) and (PIGC) or (PIGP) and (PIGA) and (PIGQ) and (PIGH) and (PIGC) and (DPM2) or (PIGQ) and (PIGP) and (PIGA) and (PIGH) and (PIGC) and (DPM2) or (PIGC) and (PIGQ) and (PIGP) and (PIGA) and (PIGH) and (DPM2) or (PIGP) and (PIGA) and (PIGH) and (PIGQ) and (DPM2) and (PIGC) or (PIGC) and (PIGQ) and (PIGP) and (PIGA) and (PIGH) and (DPM2) or (PIGC) and (PIGP) and (PIGQ) and (PIGA) and (PIGH) and (DPM2) or (PIGP) and (PIGA) and (PIGQ) and (PIGH) and (PIGC) and (DPM2) or (PIGC) and (PIGP) and (PIGQ) and (PIGA) and (PIGH) and (DPM2) or (PIGP) and (PIGH) and (PIGQ) and (PIGA) and (PIGC) and (DPM2) or (PIGC) and (PIGP) and (PIGQ) and (PIGA) and (PIGH) and (DPM2) or (PIGP) and (PIGC) and (PIGQ) and (PIGA) and (PIGH) and (DPM2) or (PIGP) and (PIGA) and (PIGH) and (PIGQ) and (DPM2) and (PIGC) or (PIGP) and (PIGQ) and (PIGH) and (PIGA) and (PIGC) and (DPM2) or (PIGP) and (PIGA) and (PIGH) and (PIGQ) and (DPM2) and (PIGC) or (PIGC) and (PIGP) and (PIGA) and (PIGH) and (PIGQ) and (DPM2) or (PIGQ) and (PIGP) and (PIGA) and (PIGH) and (PIGC) and (DPM2) or (PIGP) and (PIGQ) and (PIGA) and (PIGH) and (DPM2) and (PIGC) or (PIGP) and (PIGH) and (PIGA) and (PIGQ) and (DPM2) and (PIGC) or (PIGQ) and (PIGP) and (PIGA) and (PIGH) and (DPM2) and (PIGC) or (PIGC) and (PIGP) and (PIGA) and (PIGH) and (PIGQ) and (DPM2) or (PIGC) and (PIGP) and (PIGQ) and (PIGA) and (PIGH) and (DPM2) or (PIGC) and (PIGP) and (PIGA) and (PIGH) and (PIGQ) and (DPM2) or (PIGC) and (PIGP) and (PIGH) and (PIGA) and (PIGQ) and (DPM2) or (PIGC) and (PIGP) and (PIGA) and (PIGQ) and (PIGH) and (DPM2) or (PIGP) and (PIGQ) and (PIGH) and (PIGA) and (DPM2) and (PIGC) or (PIGQ) and (PIGP) and (PIGH) and (PIGA) and (PIGC) and (DPM2) or (PIGC) and (PIGP) and (PIGA) and (PIGQ) and (PIGH) and (DPM2) or (PIGC) and (PIGP) and (PIGQ) and (PIGH) and (PIGA) and (DPM2) or (PIGC) and (PIGP) and (PIGA) and (PIGH) and (PIGQ) and (DPM2) or (PIGC) and (PIGQ) and (PIGP) and (PIGA) and (PIGH) and (DPM2) or (PIGC) and (PIGP) and (PIGQ) and (PIGA) and (PIGH) and (DPM2) or (PIGP) and (PIGQ) and (PIGH) and (PIGA) and (DPM2) and (PIGC) or (PIGC) and (PIGP) and (PIGA) and (PIGQ) and (PIGH) and (DPM2)
   Evidence: PMID 10814524, 10907851, 11331941, 11418246, 12655644, 7680492, 8193350, 8407896, 8806613, 9325057, 9463366

52. N-acetylglucosaminylphosphatidylinositol deacetylase, EC 3.5.1.89
   H2O + 6-(N-acetyl-alpha-D-glucosaminyl)-1-phosphatidyl-1D-myo-inositol(1-) → acetate + 6-(alpha-D-glucosaminyl)-1-phosphatidyl-1D-myo-inositol  (cytosol)
   Genes: PIGL
   Evidence: PMID 10085243, 14742432

53. glucosaminylphosphatidyl inositol acetyltransferase
   6-(alpha-D-glucosaminyl)-1-phosphatidyl-1D-myo-inositol + Palmitoyl-CoA (n-C16:0CoA) → CoA + glucosaminyl-acylphosphatidylinositol  (cytosol)
   Genes: PIGW
   Evidence: PMID 14517336
   Note: EC 2.3.-.- NCD

54. RE3273, EC 3.1.4.4
   H2O + 1-phosphatidyl-1D-myo-inositol(1-) ⇌ H+ + phosphatidate(2-) + myo-inositol  (cytosol)
   Genes: PLD2
   Evidence: PMID 3135804

55. RE3273, EC 3.1.4.4
   H2O + 1-phosphatidyl-1D-myo-inositol(1-) ⇌ H+ + phosphatidate(2-) + myo-inositol  (Golgi apparatus)
   Genes: PLD1
   Evidence: PMID 3135804
   Note: IT - changed to 1 h[c]

56. RE1441, EC 2.7.1.68
   ATP + 1-phosphatidyl-1D-myo-inositol(1-) → ADP + H+ + 1-phosphatidyl-1D-myo-inositol 5-phosphate(3-)  (endoplasmic reticulum)
   Genes: (PIP4K2A) or (PIP4K2B) or (PIP4K2C)
   Evidence: PMID 10231032, 10358929, 11493657, 9211928

57. RE1448, EC 3.1.3.67
   H2O + 1-phosphatidyl-1D-myo-inositol 5-phosphate(3-) ⇌ phosphate + 1-phosphatidyl-1D-myo-inositol(1-)  (endoplasmic reticulum)
   Genes: TPTE2
   Evidence: PMID 7556092, 9367831

58. RE3273, EC 3.1.4.4
   H2O + 1-phosphatidyl-1D-myo-inositol(1-) ⇌ H+ + phosphatidate(2-) + myo-inositol  (endoplasmic reticulum)
   Genes: PLD1
   Evidence: PMID 3135804

59. RE2972, EC 2.7.1.137
   ATP + 1-phosphatidyl-1D-myo-inositol 5-phosphate(3-) ⇌ ADP + H+ + phosphatidylinositol 4,5-bisphosphate  (endoplasmic reticulum)
   Genes: (PI4KA) or (PI4KB)
   Evidence: PMID 10358929, 11493657, 9043658, 9211928

60. RE1447, EC 3.1.3.66
   H2O + phosphatidylinositol 4,5-bisphosphate ⇌ phosphate + 1-phosphatidyl-1D-myo-inositol 5-phosphate(3-)  (mitochondrion)
   Genes: OXSM
   Evidence: PMID 11756679, 7556092, 7567999, 9295334, 9356448

61. RE2972, EC 2.7.1.67
   ATP + 1-phosphatidyl-1D-myo-inositol 5-phosphate(3-) → H+ + ADP + phosphatidylinositol 4,5-bisphosphate  (mitochondrion)
   Genes: (PI4KA) or (PI4KB)
   Evidence: PMID 10358929, 11493657, 7961848, 9211928

62. RE1957, EC 2.7.1.68
   ATP + 1-phosphatidyl-1D-myo-inositol 3,5-bisphosphate(5-) → ADP + H+ + 1-phosphatidyl-1D-myo-inositol 3,4,5-trisphosphate(7-)  (endoplasmic reticulum)
   Genes: (PIP4K2A) or (PIP4K2B) or (PIP4K2C)
   Evidence: PMID 10231032, 10358929, 11493657, 9211928
   Note: IT - fixed proton

63. RE3268, EC 3.1.3.67
   H2O + 1-phosphatidyl-1D-myo-inositol 3,4,5-trisphosphate(7-) ⇌ phosphate + 1-phosphatidyl-1D-myo-inositol 3,5-bisphosphate(5-)  (endoplasmic reticulum)
   Genes: TPTE2
   Evidence: PMID 7556092
   Note: IT - fixed proton

Genes: PIGL, PIGB, PIGW, PGAP1, PIGM, PIGX, PIGN, PIGV, PIGO, PIGF, PIGG, PIGZ, PIGK, GPAA1, PIGU, PIGS, PIGT, PIGC, PIGP, PIGH, PIGA, PIGQ, DPM2, PIP5K1B, PIP5K1C, PIP5K1A, PIP4K2A, PIP4K2B, PIP4K2C, OXSM, TPTE2, PI4KA, PI4KB, PIK3CA, PIK3CB, PIK3CG, PIK3C3, PIK3C2A, PIK3C2B, PIK3C2G, MTMR3, MTMR2, PLD2, PLD1

Subsystem: Phosphatidylinositol phosphate metabolism